Peptidoglycan biosynthesis in Ammonifex degensii (strain DSM 10501 / KC4)
Subsystem of Path2Models BMID000000140325, a genome-scale metabolic model of Ammonifex degensii (strain DSM 10501 / KC4). It holds 15 reactions and 20 genes.
The model assigns no subsystems; reactions are grouped by the KEGG pathway of their KEGG reaction, so a group may be only a fragment of its pathway. Arrows are two-way because the pipeline did not curate directions.

1. UDP-N-acetylmuramoyl-L-alanyl-D-glutamyl-meso-2,6-diaminoheptanedioate:D-alanyl-D-alanine ligase(ADP-forming) (MNXR5251_i), EC 6.3.2.10, 6.3.2.15
   H(+) + UDP-N-acetylmuramoyl-L-alanyl-D-glutamyl-6-carboxy-L-lysyl-D-alanyl-D-alanine + ADP + phosphate <=> UDP-N-acetylmuramoyl-L-alanyl-D-gamma-glutamyl-meso-2,6-diaminoheptanedioate(4-) + ATP + D-alanyl-D-alanine  (intracellular)
   Genes: Adeg_1568 or MetaCyc_GHG1_1606_MONOMER
   KEGG R04617

2. D-alanine:D-alanine ligase (ADP-forming) (MNXR614_i), EC 6.3.2.4
   H(+) + D-alanyl-D-alanine + ADP + phosphate <=> 2 D-alanine zwitterion + ATP  (intracellular)
   Genes: Adeg_1108 or MetaCyc_GHG1_1139_MONOMER
   KEGG R01150

3. UDP-N-acetylmuramoyl-L-alanyl-D-glutamyl-L-lysine:alanyl-D-alanine ligase (ADP-forming) (MNXR56012_i), EC 6.3.2.10
   H(+) + ADP + UDP-N-acetyl-alpha-D-muramoyl-L-alanyl-gamma-D-glutamyl-L-lysyl-D-alanyl-D-alanine + phosphate <=> ATP + D-alanyl-D-alanine + UDP-N-acetylmuramoyl-L-alanyl-D-gamma-glutamyl-L-lysine(3-)  (intracellular)
   Genes: Adeg_1568
   KEGG R04573

4. UDP-N-acetylmuramoyl-L-alanyl-D-glutamate:L-lysine gamma-ligase (ADP-forming) (MNXR55972_i), EC 6.3.2.7
   H(+) + ADP + UDP-N-acetylmuramoyl-L-alanyl-D-gamma-glutamyl-L-lysine(3-) + phosphate <=> ATP + L-lysinium(1+) + UDP-N-acetylmuramoyl-L-alanyl-D-glutamate(4-)  (intracellular)
   Genes: MetaCyc_GHG1_1607_MONOMER
   KEGG R02786

5. UDP-N-acetylmuramoyl-L-alanyl-D-glutamate:(L)-meso-2,6-diaminoheptanedioate gamma-ligase (ADP-forming) (MNXR5186_i), EC 6.3.2.13
   H(+) + UDP-N-acetylmuramoyl-L-alanyl-D-gamma-glutamyl-meso-2,6-diaminoheptanedioate(4-) + ADP + phosphate <=> ATP + meso-2,6-diaminopimelic acid dizwitterion + UDP-N-acetylmuramoyl-L-alanyl-D-glutamate(4-)  (intracellular)
   Genes: Adeg_1569 or MetaCyc_GHG1_1607_MONOMER
   KEGG R02788

6. UDP-N-acetylmuramoyl-L-alanine:D-glutamate ligase(ADP-forming) (MNXR5205_i), EC 6.3.2.9
   H(+) + ADP + phosphate + UDP-N-acetylmuramoyl-L-alanyl-D-glutamate(4-) <=> UDP-N-acetylmuramoyl-L-alaninate(3-) + ATP + D-glutamate  (intracellular)
   Genes: Adeg_1566 or MetaCyc_GHG1_1604_MONOMER
   KEGG R02783

7. UDP-N-acetylmuramate:L-alanine ligase (ADP-forming) (MNXR55986_i), EC 6.3.2.8
   H(+) + UDP-N-acetylmuramoyl-L-alaninate(3-) + ADP + phosphate <=> ATP + L-alanine zwitterion + UDP-N-acetyl-alpha-D-muramate  (intracellular)
   Genes: Adeg_1563 or MetaCyc_GHG1_1601_MONOMER
   KEGG R03193

8. UDP-N-acetylmuramate:NADP+ oxidoreductase (MNXR56251_i), EC 1.1.1.158
   H(+) + NADH(2-) + UDP-N-acetyl-3-O-(1-carboxylatovinyl)-alpha-D-glucosamine <=> UDP-N-acetyl-alpha-D-muramate + NAD(+)  (intracellular)
   Genes: Adeg_1562
   KEGG R03191

9. UDP-N-acetylmuramate:NADP+ oxidoreductase (MNXR55988_i), EC 1.1.1.158
   H(+) + UDP-N-acetyl-3-O-(1-carboxylatovinyl)-alpha-D-glucosamine + NADPH <=> NADP(+) + UDP-N-acetyl-alpha-D-muramate  (intracellular)
   Genes: Adeg_1562 or MetaCyc_GHG1_1600_MONOMER
   KEGG R03192

10. undecaprenyl-diphosphate phosphohydrolase (MNXR56541_i), EC 3.6.1.27
   H2O + Undecaprenyl diphosphate <=> H(+) + ditrans,octacis-undecaprenyl phosphate + phosphate  (intracellular)
   Genes: Adeg_1845 or MetaCyc_GHG1_1892_MONOMER
   KEGG R05627

11. UDPMurAc(oyl-L-Ala-D-gamma-Glu-L-Lys-D-Ala-D-Ala):undecaprenyl-phosphate phospho-N-acetylmuramoyl-pentapeptide-transferase (MNXR59903_i), EC 2.7.8.13
   undecaprenyldiphosphonato-N-acetylmuramoyl-L-alanyl-D-gamma-glutamyl-L-lysyl-D-alanyl-D-alanine + UMP(2-) <=> UDP-N-acetyl-alpha-D-muramoyl-L-alanyl-gamma-D-glutamyl-L-lysyl-D-alanyl-D-alanine + ditrans,octacis-undecaprenyl phosphate  (intracellular)
   Genes: Adeg_1567
   KEGG R05629

12. UDP-N-acetylmuramoyl-L-alanyl-gamma-D-glutamyl-meso-2,6-diaminopimeloyl-D-alanyl-D-alanine:undecaprenyl-phosphate phospho-N-acetylmuramoyl-pentapeptide-transferase (MNXR36199_i), EC 2.7.8.13
   UDP-N-acetylmuramoyl-L-alanyl-D-glutamyl-6-carboxy-L-lysyl-D-alanyl-D-alanine + ditrans,octacis-undecaprenyl phosphate <=> N-acetylmuramoyl-L-alanyl-D-glutamyl-meso-2,6-diaminopimelyl-D-alanyl-D-alanine-diphosphoundecaprenol + UMP(2-)  (intracellular)
   Genes: Adeg_1567 or MetaCyc_GHG1_1605_MONOMER
   KEGG R05630

13. UDP-N-acetyl-D-glucosamine:undecaprenyl-diphospho-N-acetylmuramoyl-L-alanyl-gamma-D-glutamyl-meso-2,6-diaminopimeloyl-D-alanyl-D-alanine 4-beta-N-acetylglucosaminlytransferase (MNXR55985_i), EC 2.4.1.227
   H(+) + N-acetylmuramoyl-L-alanyl-D-glutamyl-meso-2,6-diaminopimelyl-D-alanyl-D-alanine-diphosphoundecaprenyl-N-acetylglucosamine + UDP <=> N-acetylmuramoyl-L-alanyl-D-glutamyl-meso-2,6-diaminopimelyl-D-alanyl-D-alanine-diphosphoundecaprenol + UDP-N-acetyl-alpha-D-glucosamine(2-)  (intracellular)
   Genes: Adeg_1564 or MetaCyc_GHG1_1602_MONOMER
   KEGG R05032, R06174

14. Phosphoenolpyruvate:UDP-N-acetyl-D-glucosamine 1-carboxyvinyl-transferase (MNXR55980_i), EC 2.5.1.7
   UDP-N-acetyl-alpha-D-glucosamine(2-) + phosphoenolpyruvate <=> UDP-N-acetyl-3-O-(1-carboxylatovinyl)-alpha-D-glucosamine + phosphate  (intracellular)
   Genes: Adeg_1561 or MetaCyc_GHG1_1599_MONOMER
   KEGG R00660

15. UDP-N-acetyl-D-glucosamine:N-acetyl-alpha-D-muramyl(oyl-L-Ala-gamma-D-Glu-L-Lys-D-Ala-D-Ala)-diphosphoundecaprenol 4-beta-N-acetylglucosaminlytransferase (MNXR55984_i), EC 2.4.1.227
   H(+) + undecaprenyldiphosphonato-N-acetyl-(N-acetylglucosaminyl)muramoyl-L-alanyl-gamma-D-glutamyl-L-lysyl-D-alanyl-D-alanine + UDP <=> undecaprenyldiphosphonato-N-acetylmuramoyl-L-alanyl-D-gamma-glutamyl-L-lysyl-D-alanyl-D-alanine + UDP-N-acetyl-alpha-D-glucosamine(2-)  (intracellular)
   Genes: Adeg_1564 or MetaCyc_GHG1_1602_MONOMER
   KEGG R05662, R06173